Pyruvate metabolism in Salmonella enterica subsp enterica serovar Paratyphi B str SPB7
Subsystem of AGORA2 Salmonella enterica subsp enterica serovar Paratyphi B str SPB7, a genome-scale metabolic model of Salmonella enterica subsp enterica serovar Paratyphi B str SPB7, version 2.01. It holds 34 reactions and 67 genes.

reaction | equation | compartment | EC | gene rule | PMID
2HAGH: S-(2-Hydroxyacyl)glutathione hydrolase | Water + S-(2-Hydroxyacyl)glutathione <-> 2-Hydroxy carboxylate + Reduced glutathione | cytosol | - | WP_000286133.1 | -
LGTHL: Lactoylglutathione Lyase | Reduced glutathione + methylglyoxal -> (R)-S-lactoylglutathionate(1-) | cytosol | 4.4.1.5 | SPAB_RS07670 or WP_001237787.1 | -
GLYOX: Hydroxyacylglutathione Hydrolase | Water + (R)-S-lactoylglutathionate(1-) -> Reduced glutathione + proton + D-lactate | cytosol | 3.1.2.6 | (SPAB_RS13710 or WP_001052773.1) or WP_000286133.1 | -
D_LACD: D-Lactate dehydrogenase irreversible | 2 Ferricytochrome c + D-lactate -> 2 Ferrocytochrome C + 2 proton + Pyruvate | cytosol | 1.1.2.4, 1.1.2.5 | WP_000095234.1 or SPAB_RS06610 or SPAB_RS03505 | -
ACHBS: 2-aceto-2-hydroxybutanoate synthase | 2-Oxobutanoate + proton + Pyruvate -> (S)-2-Aceto-2-hydroxybutanoate + Carbon dioxide | cytosol | 2.2.1.6 | WP_000168440.1 | -
ACTLDCCL: acetylenedicarboxylate carboxy-lyase (pyruvate-forming) | Acetylenedicarboxylate + Water + proton <-> Carbon dioxide + Pyruvate | cytosol | - | WP_001173255.1 | -
LDH_D: D-Lactate Dehydrogenase | D-lactate + Nicotinamide adenine dinucleotide <-> proton + Nicotinamide adenine dinucleotide - reduced + Pyruvate | cytosol | 1.1.1.28 | (WP_000095234.1 or SPAB_RS03505 or SPAB_RS06610) or (WP_000095234.1 or SPAB_RS06610 or SPAB_RS03505) | -
PFL: pyruvate formate lyase | Coenzyme A + Pyruvate -> Acetyl-CoA + Formate | cytosol | 2.3.1.54 | (SPAB_RS20740 or SPAB_RS10805 or SPAB_RS16425 or SPAB_RS10340) or (SPAB_RS10355 or SPAB_RS20745 or SPAB_RS10800) | -
ACALD: acetaldehyde dehydrogenase (acetylating) | Acetaldehyde + Coenzyme A + Nicotinamide adenine dinucleotide <-> Acetyl-CoA + proton + Nicotinamide adenine dinucleotide - reduced | cytosol | 1.2.1.10 | SPAB_RS10915 or SPAB_RS06070 or SPAB_RS01995 | -
ACCOACL: Acetyl-CoA:carbon-dioxide ligase (ADP-forming) | Acetyl-CoA + Carboxybiotin-carboxyl-carrier protein -> Holocarboxylase (biotin covalent bound to Lys residue of apoC) + Malonyl-CoA | cytosol | 6.4.1.2 | SPAB_RS01200 and SPAB_RS02500 | -
POR4: Pyruvate-flavodoxin oxidoreductase (EC 1.2.7.-) | Acetyl-CoA + Carbon dioxide + Reduced ferredoxin <-> Coenzyme A + Oxidized ferredoxin + proton + Pyruvate | cytosol | 1.2.7.1 | SPAB_RS06590 | -
POX: pyruvate oxidase | Water + Pyruvate + Ubiquinone-8 -> Acetate + Carbon dioxide + Ubiquinol-8 | cytosol | 1.2.2.2 | SPAB_RS10530 | -
ACKr: acetate kinase | Acetate + ATP <-> Acetyl phosphate + ADP | cytosol | 2.7.2.1 | (SPAB_RS02650 or WP_000095689.1 or SPAB_RS16430) or (SPAB_RS16430 or WP_000120647.1) | -
ACYP_2: acylphosphatase (2) | Acetyl phosphate + Water -> Acetate + proton + hydrogenphosphate | cytosol | 3.6.1.7 | SPAB_RS10050 | -
PPIACPT: Pyrophosphate:acetate phosphotransferase | Acetate + Diphosphate -> Acetyl phosphate + hydrogenphosphate | cytosol | - | SPAB_RS22940 or WP_000428751.1 or SPAB_RS12365 or WP_000855339.1 | -
PTAr: phosphotransacetylase | Acetyl-CoA + hydrogenphosphate <-> Acetyl phosphate + Coenzyme A | cytosol | 2.3.1.8 | WP_000086692.1 or SPAB_RS02645 | -
PYRDC: pyruvate decarboxylase | proton + Pyruvate -> Acetaldehyde + Carbon dioxide | cytosol | 4.1.1.1 | SPAB_RS02295 or SPAB_RS02295 | -
PYROX: pyruvate oxidase | proton + O2 + hydrogenphosphate + Pyruvate -> Acetyl phosphate + Carbon dioxide + Hydrogen peroxide | cytosol | 1.2.3.3 | WP_000815309.1 | -
LDH_D2: D-lactate dehydrogenase | D-lactate + Ubiquinone-8 -> Pyruvate + Ubiquinol-8 | cytosol | 1.1.2.4 | SPAB_RS03505 or SPAB_RS06610 or WP_000095234.1 | -
3SCITMCOAHL: L-Citramalyl-CoA hydro-lyase | (3S)-citramalyl-CoA(5-) <-> Water + itaconyl-CoA(5-) | cytosol | - | SPAB_RS19340 | -
AACGLYDH: aldehyde dehydrogenase (aminoacetaldehyde, nad[c]) | Aminoacetaldehyde + Water + Nicotinamide adenine dinucleotide <-> Glycine + 2 proton + Nicotinamide adenine dinucleotide - reduced | cytosol | 1.2.1.3 | WP_000153505.1 or WP_001075642.1 or WP_000183988.1 or SPAB_RS15860 or WP_001097680.1 | -
ACTNR: (R)-Acetoin racemase | (R)-Acetoin <-> (S)-Acetoin | cytosol | - | WP_000816284.1 or WP_000600616.1 or SPAB_RS20570 or SPAB_RS17645 | -
AKGS: 2-Oxogluterate synthase | Carbon dioxide + Nicotinamide adenine dinucleotide - reduced + Succinyl-CoA -> 2-Oxoglutarate + Coenzyme A + Nicotinamide adenine dinucleotide | cytosol | 1.2.4.2, 1.8.1.4, 2.3.1.61 | SPAB_RS11370 or SPAB_RS11365 or WP_000972961.1 | -
ALCD19: alcohol dehydrogenase (glycerol) | D-Glyceraldehyde + proton + Nicotinamide adenine dinucleotide - reduced <-> Glycerol + Nicotinamide adenine dinucleotide | cytosol | 1.1.1.1 | WP_000864924.1 or SPAB_RS10915 or SPAB_RS06070 or SPAB_RS23040 or WP_000152563.1 or SPAB_RS07010 | -
HEDCHL: 2-Hydroxyethylenedicarboxylate hydro-lyase | enol-Oxaloacetate <-> Acetylenedicarboxylate + Water | cytosol | - | WP_001173255.1 | -
LCADi: Lactaldehyde Dehydrogenase | Water + (S)-lactaldehyde + Nicotinamide adenine dinucleotide -> 2 proton + L-lactate + Nicotinamide adenine dinucleotide - reduced | cytosol | 1.2.1.22 | SPAB_RS18595 or SPAB_RS20385 | -
LACL: S lactate acetaldehyde lyase formate forming | L-lactate -> Acetaldehyde + Formate | cytosol | - | SPAB_RS23450 | -
L_LACD: L-Lactate dehydrogenase, irreversible | 2 Ferricytochrome c + L-lactate -> 2 Ferrocytochrome C + 2 proton + Pyruvate | cytosol | - | SPAB_RS18665 | -
L_LACD2: L-Lactate dehydrogenase (ubiquinone) | L-lactate + Ubiquinone-8 -> Pyruvate + Ubiquinol-8 | cytosol | 1.1.2.3 | SPAB_RS18665 | -
L_LACD3: L-Lactate dehydrogenase (menaquinone) | L-lactate + Menaquinone 8 -> Menaquinol 8 + Pyruvate | cytosol | 1.1.2.3 | SPAB_RS18665 | -
LCAR2: Lactaldehyde reductase (glycolaldehyde) | glycolaldehyde + proton + Nicotinamide adenine dinucleotide - reduced <-> 1,2-Ethanediol + Nicotinamide adenine dinucleotide | cytosol | - | WP_000013560.1 or SPAB_RS15060 or WP_000009249.1 | -
ME2: Malic Enzyme (NADP) | L-malate + Nicotinamide adenine dinucleotide phosphate -> Carbon dioxide + Nicotinamide adenine dinucleotide phosphate - reduced + Pyruvate | cytosol | 1.1.1.40 | SPAB_RS01955 or WP_000344299.1 | -
MGSA: Methylglyoxal Synthase | Dihydroxyacetone phosphate -> methylglyoxal + hydrogenphosphate | cytosol | 4.2.3.3 | WP_000424187.1 or SPAB_RS10085 | -
PPC: phosphoenolpyruvate carboxylase | Carbon dioxide + Water + Phosphoenolpyruvate -> proton + Oxaloacetate + hydrogenphosphate | cytosol | 4.1.1.31 | WP_001005548.1 or SPAB_RS20765 | -